One subsystem of AGORA2 Escherichia coli 97 0010, a genome-scale metabolic model of Escherichia coli 97 0010, version 2.01: 15 reactions and 22 genes.

reaction | equation | compartment | EC | gene rule | PMID
4-amino-5-hydroxymethyl-2-methylpyrimidine synthetase | 5-amino-1-(5-phospho-D-ribosyl)imidazole + Water -> 4-Amino-5-hydroxymethyl-2-methylpyrimidine + glycolaldehyde + 0.5 O2 + hydrogenphosphate | cytosol | - | EC970010_RS26365 | -
hydroxymethylpyrimidine kinase (ATP) | 4-Amino-5-hydroxymethyl-2-methylpyrimidine + ATP -> 4-Amino-2-methyl-5-phosphomethylpyrimidine + ADP + proton | cytosol | 2.7.1.49 | EC970010_RS15210 | -
phosphomethylpyrimidine kinase | 4-Amino-2-methyl-5-phosphomethylpyrimidine + ATP -> 2-Methyl-4-amino-5-hydroxymethylpyrimidine diphosphate + ADP | cytosol | 2.7.4.7 | 1005419.3.2711_18.peg | -
thiamine-phosphate diphosphorylase | 2-Methyl-4-amino-5-hydroxymethylpyrimidine diphosphate + 4-Methyl-5-(2-phosphoethyl)-thiazole + proton -> Diphosphate + Thiamin monophosphate | cytosol | 2.5.1.3 | EC970010_RS26360 | -
Thiamin Phosphatase | Water + Thiamin monophosphate -> hydrogenphosphate + Thiamin | cytosol | 3.1.3.1, 3.1.3.100, 3.1.3.2 | WP_001302045.1 | -
thiamine kinase | ATP + Thiamin -> ADP + proton + Thiamin monophosphate | cytosol | 2.7.1.89 | WP_001116570.1 or EC970010_RS07920 | -
thiamine-phosphate kinase | ATP + Thiamin monophosphate -> ADP + Thiamine diphosphate | cytosol | 2.7.4.16 | EC970010_RS02860 or WP_000742111.1 | -
Thiamine-phosphate diphosphorylase | 2-Methyl-4-amino-5-hydroxymethylpyrimidine diphosphate + 4-Methyl-5-[2-(phosphonooxy)ethyl]-1,3-thiazole-2-carboxylate + 2 proton <-> Carbon dioxide + Diphosphate + Thiamin monophosphate | cytosol | - | 1005419.3.4817_5.peg | -
thiaminase | Water + Thiamin -> 4-Amino-5-hydroxymethyl-2-methylpyrimidine + 4-Methyl-5-(2-hydroxyethyl)-thiazole + proton | cytosol | 3.5.99.2 | WP_001237072.1 or EC970010_RS04125 | -
hydroxyethylthiazole kinase | 4-Methyl-5-(2-hydroxyethyl)-thiazole + ATP -> 4-Methyl-5-(2-phosphoethyl)-thiazole + ADP + proton | cytosol | 2.7.1.50 | WP_001195634.1 or EC970010_RS15215 | -
4-amino-2-methyl-5-phosphomethylpyrimidine synthetase | 5-amino-1-(5-phospho-D-ribosyl)imidazole + Water + Nicotinamide adenine dinucleotide -> 4-Amino-2-methyl-5-phosphomethylpyrimidine + 2 Formate + 3 proton + Nicotinamide adenine dinucleotide - reduced | cytosol | - | - | -
4-amino-2-methyl-5-phosphomethylpyrimidine synthetase | 5-amino-1-(5-phospho-D-ribosyl)imidazole + S-Adenosyl-L-methionine -> 4-Amino-2-methyl-5-phosphomethylpyrimidine + carbon monoxide + 5-Deoxyadenosine + Formate + 2 proton + L-methionine | cytosol | - | 1005419.3.4818_16.peg | -
tRNA uracil 4-sulfurtransferase | Adenylyl-[ThiS protein] + S-sulfanylcysteine-[IscS protein] + Nicotinamide adenine dinucleotide phosphate - reduced <-> AMP + HS-[IscS protein] + Nicotinamide adenine dinucleotide phosphate + Thiocarboxy-[ThiS protein] | cytosol | - | 1005419.3.525_15.peg | -
Thiazole synthase | 1-deoxy-D-xylulose 5-phosphate + Iminoglycine + Thiocarboxy-[ThiS protein] <-> 2-[(2R,5Z)-2-Carboxy-4-methylthiazol-5(2H)-ylidene]ethyl phosphate + 2 Water + proton + [ThiS protein] | cytosol | - | 1005419.3.4814.peg | -
thiazole phosphate synthesis | ATP + L-cysteine + 1-deoxy-D-xylulose 5-phosphate + L-tyrosine -> 4-Hydroxy-benzyl alcohol + 4-Methyl-5-(2-phosphoethyl)-thiazole + L-alanine + AMP + Carbon dioxide + Water + proton + Diphosphate | cytosol | - | unknown gene and WP_000144581.1 and EC970010_RS26355 and unknown gene and (EC970010_RS26350 or WP_001166238.1) and EC970010_RS26345 | -

Genes: EC970010_RS26365, 1005419.3.4818_16.peg, 1005419.3.4814.peg, WP_001195634.1, EC970010_RS15215, EC970010_RS15210, 1005419.3.2711_18.peg, 1005419.3.525_15.peg, WP_001302045.1, WP_000144581.1, EC970010_RS26355, EC970010_RS26350, WP_001166238.1, EC970010_RS26345, WP_001116570.1, EC970010_RS07920, WP_001237072.1, EC970010_RS04125, EC970010_RS02860, WP_000742111.1, EC970010_RS26360, 1005419.3.4817_5.peg

Subsystem: Thiamine metabolism